One subsystem of Path2Models BMID000000142160, a genome-scale metabolic model of Clostridium difficile BI1: 14 reactions and 8 genes.
The model assigns no subsystems; reactions are grouped by the KEGG pathway of their KEGG reaction, so a group may be only a fragment of its pathway. Arrows are two-way because the pipeline did not curate directions.

1. L-aspartate:oxygen oxidoreductase, EC 1.4.3.16
   H(+) + hydrogen peroxide + Iminoaspartate <=> dioxygen + L-aspartate(1-)  (intracellular)
   Genes: CDBI1_11465

2. L-aspartate:NADP+ oxidoreductase (deaminating), EC 1.4.1.21
   H(+) + H(+) + Iminoaspartate + NADPH <=> L-aspartate(1-) + NADP(+)  (intracellular)
   Genes: CDBI1_11465

3. L-aspartate:NAD+ oxidoreductase (deaminating), EC 1.4.1.21
   H(+) + H(+) + NADH(2-) + Iminoaspartate <=> L-aspartate(1-) + NAD(+)  (intracellular)
   Genes: CDBI1_11465

4. deamido-NAD+:ammonia ligase (AMP-forming), EC 6.3.1.5, 6.3.5.1
   H(+) + diphosphate(3-) + AMP + NAD(+) <=> NH4(+) + ATP + deamido-NAD(2-)  (intracellular)
   Genes: CDBI1_03825

5. ATP:nicotinamide-nucleotide adenylyltransferase, EC 2.7.7.1, 2.7.7.18
   H(+) + nicotinate beta-D-ribonucleotide + ATP <=> diphosphate(3-) + deamido-NAD(2-)  (intracellular)
   Genes: CDBI1_12265

6. Deamido-NAD+:L-glutamine amido-ligase (AMP-forming), EC 6.3.1.5, 6.3.5.1
   H2O + ATP + deamido-NAD(2-) + L-glutamine zwitterion <=> H(+) + diphosphate(3-) + AMP + NAD(+) + L-glutamate  (intracellular)
   Genes: CDBI1_03825

7. ATP:nicotinamide-nucleotide adenylyltransferase, EC 2.7.7.1, 2.7.7.18
   H(+) + ATP + beta-nicotinamide D-ribonucleotide <=> diphosphate(3-) + NAD(+)  (intracellular)
   Genes: CDBI1_12265

8. ATP:NAD+ 2'-phosphotransferase, EC 2.7.1.23
   H(+) + NADP(+) + ADP <=> ATP + NAD(+)  (intracellular)
   Genes: CDBI1_04740

9. NADPH:NAD+ oxidoreductase, EC 1.6.1.1, 1.6.1.2
   NADPH + NAD(+) <=> NADH(2-) + NADP(+)  (intracellular)
   Genes: CDBI1_04740

10. Nicotinate-nucleotide:pyrophosphate phosphoribosyltransferase (carboxylating), EC 2.4.2.19
   2 H(+) + 5-phosphoribosyl diphosphate + quinolinate(2-) <=> diphosphate(3-) + CO(2) + nicotinate beta-D-ribonucleotide  (intracellular)
   Genes: CDBI1_11460

11. Nicotinate D-ribonucleotide:diphosphate phosphoribosyltransferase, EC 2.4.2.11
   H(+) + nicotinate + 5-phosphoribosyl diphosphate <=> diphosphate(3-) + nicotinate beta-D-ribonucleotide  (intracellular)
   Genes: CDBI1_17340

12. glycerone phosphate:iminosuccinate alkyltransferase (cyclizing), EC 2.5.1.72
   Iminoaspartate + glycerone phosphate <=> 2 H2O + quinolinate(2-) + phosphate  (intracellular)
   Genes: CDBI1_11470

13. Nicotinate D-ribonucleoside:orthophosphate ribosyltransferase, EC 2.4.2.1
   H(+) + nicotinate + alpha-D-ribose 1-phosphate(2-) <=> beta-D-ribosylnicotinate + phosphate  (intracellular)
   Genes: CDBI1_05530

14. N-Ribosylnicotinamide:orthophosphate ribosyltransferase, EC 2.4.2.1
   H(+) + nicotinamide + alpha-D-ribose 1-phosphate(2-) <=> beta-nicotinamide D-riboside + phosphate  (intracellular)
   Genes: CDBI1_05530

Genes: CDBI1_11465, CDBI1_11470, CDBI1_11460, CDBI1_05530, CDBI1_12265, CDBI1_03825, CDBI1_17340, CDBI1_04740

Subsystem: Nicotinate and nicotinamide metabolism